One subsystem of Path2Models BMID000000142809, a genome-scale metabolic model of Actinobacillus suis H91-0380: 10 reactions and 6 genes.
The model assigns no subsystems; reactions are grouped by the KEGG pathway of their KEGG reaction, so a group may be only a fragment of its pathway. Arrows are two-way because the pipeline did not curate directions.

reaction | equation | compartment | EC | gene rule | PMID
ATP:FMN adenylyltransferase | H(+) + ATP + flavin mononucleotide <-> diphosphate(3-) + FAD | intracellular | 2.7.7.2 | ASU2_06960 | -
GTP 7,8-8,9-dihydrolase (diphosphate-forming) | 3 H2O + GTP <-> 2 H(+) + diphosphate(3-) + formate + 2,5-diamino-4-hydroxy-6-(5-phosphonatoribosylamino)pyrimidine(3-) | intracellular | 3.5.4.25 | ASU2_05075 | -
2,5-Diamino-6-hydroxy-4-(5-phosphoribosylamino)-pyrimidine 2-aminohydrolase | H(+) + H2O + 2,5-diamino-4-hydroxy-6-(5-phosphonatoribosylamino)pyrimidine(3-) <-> NH4(+) + 5-amino-6-(5-phospho-D-ribosylamino)uracil | intracellular | 3.5.4.26 | ASU2_05085 | -
5-amino-6-(5-phosphoribitylamino)uracil:NADP+ 1'-oxidoreductase | H(+) + 5-amino-6-(5-phospho-D-ribosylamino)uracil + NADPH <-> 5-amino-6-(5-phospho-D-ribitylamino)uracil + NADP(+) | intracellular | 1.1.1.193 | ASU2_05085 | -
D-ribulose 5-phosphate formate-lyase (L-3,4-dihydroxybutan-2-one 4-phosphate-forming) | H(+) + 1-deoxy-L-glycero-tetrulose 4-phosphate + formate <-> D-ribulose 5-phosphate(2-) | intracellular | 4.1.99.12 | ASU2_05075 | -
riboflavin-5-phosphate phosphohydrolase (acid optimum) | H2O + flavin mononucleotide <-> riboflavin + phosphate | intracellular | 3.1.3.-, 3.1.3.2 | ASU2_07155 | -
ATP:riboflavin 5'-phosphotransferase | H(+) + flavin mononucleotide + ADP <-> riboflavin + ATP | intracellular | 2.7.1.26 | ASU2_06960 | -
6,7-Dimethyl-8-(1-D-ribityl)lumazine:6,7-dimethyl-8-(1-D-ribityl)lumazine 2,3-butanediyltransferase | H(+) + riboflavin + 5-amino-6-(D-ribitylamino)uracil <-> H(+) + 2 6,7-dimethyl-8-(1-D-ribityl)lumazine | intracellular | 2.5.1.9 | ASU2_05080 | -
5-amino-6-(D-ribitylamino)uracil butanedionetransferase | H(+) + 6,7-dimethyl-8-(1-D-ribityl)lumazine + 2 H2O + phosphate <-> H(+) + 1-deoxy-L-glycero-tetrulose 4-phosphate + 5-amino-6-(D-ribitylamino)uracil | intracellular | 2.5.1.78, 2.5.1.9 | ASU2_05070 | -
CTP:riboflavin 5'-phosphotransferase | H(+) + CDP + flavin mononucleotide <-> riboflavin + CTP(3-) | intracellular | 2.7.1.161 | ASU2_06960 | -

Subsystem: Riboflavin metabolism